Fatty Acid Degradation in Prevotella dentalis DSM 3688
Subsystem of 908937.9 (emmamglass/PATHGENN), a genome-scale metabolic model of Prevotella dentalis DSM 3688. It holds 4 reactions and 2 genes.
The model file names no subsystems; reactions are grouped by the subsystem or pathway that their identifiers have in BiGG, VMH, KEGG or MetaCyc, so a group may be only a fragment of its pathway.
Gene identifiers with a prefix, such as lbj:LBJ_1648, appear to be sequence matches in KEGG and can belong to other species.

1. Butanoyl-CoA:oxygen 2-oxidoreductase (rxn31412_c), EC 1.3.3.6, 1.3.8.1, 1.3.99.-
   Butyryl-CoA + FAD <=> Crotonyl-CoA + FADH2  (cytosol)
   Genes: lbj:LBJ_1648 or fnu:FN1424

2. Lauroyl-CoA:(acceptor) 2,3-oxidoreductase (rxn31441_c), EC 1.3.3.6, 1.3.99.-, 1.3.99.13
   (2E)-Dodecenoyl-CoA + FADH2 => Lauroyl-CoA + FAD  (cytosol)
   Genes: lbj:LBJ_1648

3. Octanoyl-CoA:oxygen 2-oxidoreductase (rxn31439_c), EC 1.3.3.6, 1.3.99.-, 1.3.99.13
   (2E)-Octenoyl-CoA + FADH2 => Octanoyl-CoA + FAD  (cytosol)
   Genes: lbj:LBJ_1648

4. Decanoyl-CoA:(acceptor) 2,3-oxidoreductase (rxn31451_c), EC 1.3.3.6, 1.3.99.-, 1.3.99.13
   (2E)-Decenoyl-CoA + FADH2 => Decanoyl-CoA + FAD  (cytosol)
   Genes: lbj:LBJ_1648

Genes: lbj:LBJ_1648, fnu:FN1424